Biosynthesis of secondary metabolites - Nanorana parkeri (Xizang Plateau frog) (part 1 of 3)
KEGG pathway npr01110
Organism: Nanorana parkeri (Xizang Plateau frog) (Eukaryotes > Animals > Amphibians > Anura)
Projected from a reference pathway through KEGG orthologs, so not all of it need apply to this organism.
Class: Pathway map

Heme biosynthesis, animals and fungi, glycine => heme (module M00868, complete in this genome)
1. Glycine <=> 5-Aminolevulinate. Succinyl-CoA + Glycine <=> 5-Aminolevulinate + CoA + CO2 (R00830, EC 2.3.1.37). Catalysed by 5-aminolevulinate synthase: ALAS1 (108794415), ALAS2 (108797519), 108802501.
2. 5-Aminolevulinate <=> Porphobilinogen. 2 5-Aminolevulinate <=> Porphobilinogen + 2 H2O (R00036, EC 4.2.1.24). Catalysed by porphobilinogen synthase: ALAD (108789364).
3. Porphobilinogen <=> Hydroxymethylbilane. 4 Porphobilinogen + H2O <=> Hydroxymethylbilane + 4 Ammonia (R00084, EC 2.5.1.61). Catalysed by hydroxymethylbilane synthase: HMBS (108800708).
4. Hydroxymethylbilane <=> Uroporphyrinogen III. Hydroxymethylbilane <=> Uroporphyrinogen III + H2O (R03165, EC 4.2.1.75). Catalysed by uroporphyrinogen-III synthase: UROS (108790165).
5. Uroporphyrinogen III <=> Coproporphyrinogen III. Uroporphyrinogen III <=> Coproporphyrinogen III + 4 CO2 (R03197, EC 4.1.1.37). Catalysed by uroporphyrinogen decarboxylase: UROD (108803093).
6. Coproporphyrinogen III <=> Protoporphyrinogen IX. Coproporphyrinogen III + Oxygen <=> Protoporphyrinogen IX + 2 CO2 + 2 H2O (R03220, EC 1.3.3.3). Catalysed by coproporphyrinogen III oxidase: CPOX (108797257).
7. Protoporphyrinogen IX <=> Protoporphyrin. Protoporphyrinogen IX + 3 Oxygen <=> Protoporphyrin + 3 Hydrogen peroxide (R03222, EC 1.3.3.4). Catalysed by protoporphyrinogen/coproporphyrinogen III oxidase: PPOX (108800772).
8. Protoporphyrin <=> Heme. Protoporphyrin + Fe2+ <=> Heme + 2 H+ (R00310, EC 4.98.1.1). Catalysed by protoporphyrin/coproporphyrin ferrochelatase: FECH (108804477).

C5 isoprenoid biosynthesis, mevalonate pathway (module M00095, complete in this genome)
1. Acetyl-CoA <=> Acetoacetyl-CoA. 2 Acetyl-CoA <=> CoA + Acetoacetyl-CoA (R00238, EC 2.3.1.16, 2.3.1.9). Catalysed by acetyl-CoA C-acetyltransferase: ACAT1 (108786849), ACAT2 (108794550); acetyl-CoA acyltransferase 2: ACAA2 (108790694); acetyl-CoA acyltransferase: HADHB (108802535); acetyl-CoA acyltransferase 1: ACAA1 (108797614).
2. Acetoacetyl-CoA + Acetyl-CoA <=> (S)-3-Hydroxy-3-methylglutaryl-CoA. (S)-3-Hydroxy-3-methylglutaryl-CoA + CoA <=> Acetyl-CoA + H2O + Acetoacetyl-CoA (R01978, EC 2.3.3.10). Catalysed by hydroxymethylglutaryl-CoA synthase: HMGCS1 (108791747).
3. (S)-3-Hydroxy-3-methylglutaryl-CoA <=> (R)-Mevalonate. (R)-Mevalonate + CoA + 2 NADP+ <=> (S)-3-Hydroxy-3-methylglutaryl-CoA + 2 NADPH + 2 H+ (R02082, EC 1.1.1.34). Catalysed by hydroxymethylglutaryl-CoA reductase (NADPH): HMGCR (108796370).
4. (R)-Mevalonate <=> (R)-5-Phosphomevalonate. ATP + (R)-Mevalonate <=> ADP + (R)-5-Phosphomevalonate (R02245, EC 2.7.1.36). Catalysed by mevalonate kinase: MVK (108790311).
5. (R)-5-Phosphomevalonate <=> (R)-5-Diphosphomevalonate. ATP + (R)-5-Phosphomevalonate <=> ADP + (R)-5-Diphosphomevalonate (R03245, EC 2.7.4.2). Catalysed by phosphomevalonate kinase: PMVK (108795200).
6. (R)-5-Diphosphomevalonate <=> Isopentenyl diphosphate. ATP + (R)-5-Diphosphomevalonate <=> ADP + Orthophosphate + Isopentenyl diphosphate + CO2 (R01121, EC 4.1.1.33). Catalysed by diphosphomevalonate decarboxylase: MVD (108802190).
7. Isopentenyl diphosphate <=> Dimethylallyl diphosphate (R01123, EC 5.3.3.2). Catalysed by isopentenyl-diphosphate Delta-isomerase: 108785151.

C10-C20 isoprenoid biosynthesis, non-plant eukaryotes (module M00367, complete in this genome)
1. Dimethylallyl diphosphate + Isopentenyl diphosphate <=> Geranyl diphosphate. Dimethylallyl diphosphate + Isopentenyl diphosphate <=> Diphosphate + Geranyl diphosphate (R01658, EC 2.5.1.1). Catalysed by farnesyl diphosphate synthase: FDPS (108794229); geranylgeranyl diphosphate synthase, type III: GGPS1 (108799798).
2. Geranyl diphosphate + Isopentenyl diphosphate <=> trans,trans-Farnesyl diphosphate. Geranyl diphosphate + Isopentenyl diphosphate <=> Diphosphate + trans,trans-Farnesyl diphosphate (R02003, EC 2.5.1.10). Catalysed by farnesyl diphosphate synthase: FDPS; geranylgeranyl diphosphate synthase, type III: GGPS1.
3. trans,trans-Farnesyl diphosphate + Isopentenyl diphosphate <=> Geranylgeranyl diphosphate. trans,trans-Farnesyl diphosphate + Isopentenyl diphosphate <=> Diphosphate + Geranylgeranyl diphosphate (R02061, EC 2.5.1.29). Catalysed by geranylgeranyl diphosphate synthase, type III: GGPS1.

Ergocalciferol biosynthesis, FPP => ergosterol/ergocalciferol (module M00102, partly present)
1. trans,trans-Farnesyl diphosphate <=> Presqualene diphosphate. Reaction R00702. No gene is listed for this step.
2. Presqualene diphosphate <=> Squalene. Reaction R02872. No gene is listed for this step.
3. Squalene <=> (S)-2,3-Epoxysqualene. Squalene + Oxygen + [Reduced NADPH---hemoprotein reductase] <=> (S)-2,3-Epoxysqualene + [Oxidized NADPH---hemoprotein reductase] + H2O (R02874, EC 1.14.14.17). Catalysed by squalene monooxygenase: SQLE (108789438).
4. (S)-2,3-Epoxysqualene <=> Lanosterol (R03199, EC 5.4.99.7). Catalysed by lanosterol synthase: LSS (108793617).
5. Lanosterol <=> 4,4-Dimethyl-5alpha-cholesta-8,14,24-trien-3beta-ol. Lanosterol + 3 [Reduced NADPH---hemoprotein reductase] + 3 Oxygen <=> 4,4-Dimethyl-5alpha-cholesta-8,14,24-trien-3beta-ol + Formate + 3 [Oxidized NADPH---hemoprotein reductase] + 4 H2O (R05640, EC 1.14.14.154). Catalysed by sterol 14alpha-demethylase: 108787913.
6. 4,4-Dimethyl-5alpha-cholesta-8,14,24-trien-3beta-ol <=> 14-Demethyllanosterol. 14-Demethyllanosterol + NADP+ <=> 4,4-Dimethyl-5alpha-cholesta-8,14,24-trien-3beta-ol + NADPH + H+ (R05639, EC 1.3.1.70). Catalysed by Delta14-sterol reductase: TM7SF2 (108785256); Delta14-sterol reductase (lamin-B receptor): LBR (108787063).
7. 14-Demethyllanosterol <=> 4alpha-Methylzymosterol-4-carboxylate. 14-Demethyllanosterol + 6 Ferrocytochrome b5 + 3 Oxygen + 6 H+ <=> 4alpha-Methylzymosterol-4-carboxylate + 6 Ferricytochrome b5 + 4 H2O (R07509, EC 1.14.18.9). Catalysed by methylsterol monooxygenase: MSMO1 (108788887).
8. 4alpha-Methylzymosterol-4-carboxylate <=> 3-Keto-4-methylzymosterol. 4alpha-Methylzymosterol-4-carboxylate + NADP+ <=> 3-Keto-4-methylzymosterol + NADPH + H+ + CO2 (R07494, EC 1.1.1.170). Catalysed by sterol-4alpha-carboxylate 3-dehydrogenase (decarboxylating): NSDHL (108795343).
9. 3-Keto-4-methylzymosterol <=> 4alpha-Methylzymosterol. 3-Keto-4-methylzymosterol + NADPH + H+ <=> 4alpha-Methylzymosterol + NADP+ (R07495, EC 1.1.1.270). Catalysed by 17beta-estradiol 17-dehydrogenase / 3beta-hydroxysteroid 3-dehydrogenase: HSD17B7 (108801354).
10. 4alpha-Methylzymosterol <=> 4alpha-Carboxy-5alpha-cholesta-8,24-dien-3beta-ol. 4alpha-Methylzymosterol + 6 Ferrocytochrome b5 + 3 Oxygen + 6 H+ <=> 4alpha-Carboxy-5alpha-cholesta-8,24-dien-3beta-ol + 6 Ferricytochrome b5 + 4 H2O (R12403, EC 1.14.18.9). Catalysed by methylsterol monooxygenase: MSMO1.
11. 4alpha-Carboxy-5alpha-cholesta-8,24-dien-3beta-ol <=> Zymosterone. 4alpha-Carboxy-5alpha-cholesta-8,24-dien-3beta-ol + NADP+ <=> Zymosterone + NADPH + H+ + CO2 (R12404, EC 1.1.1.170). Catalysed by sterol-4alpha-carboxylate 3-dehydrogenase (decarboxylating): NSDHL.
12. Zymosterone <=> Zymosterol. Zymosterone + NADPH + H+ <=> Zymosterol + NADP+ (R12405, EC 1.1.1.270). Catalysed by 17beta-estradiol 17-dehydrogenase / 3beta-hydroxysteroid 3-dehydrogenase: HSD17B7.
13. Zymosterol <=> Fecosterol. Reaction R04427. No gene is listed for this step.
14. Fecosterol => Episterol. Reaction R07497. No gene is listed for this step.
15. Episterol <=> 5-Dehydroepisterol. Episterol + 2 Ferrocytochrome b5 + Oxygen + 2 H+ <=> 5-Dehydroepisterol + 2 Ferricytochrome b5 + 2 H2O (R07491, EC 1.14.19.20). Catalysed by Delta7-sterol 5-desaturase: SC5D (108797036).
16. 5-Dehydroepisterol <=> Ergosta-5,7,22,24(28)-tetraen-3beta-ol. Reaction R07506. No gene is listed for this step.
17. Ergosta-5,7,22,24(28)-tetraen-3beta-ol <=> Ergosterol. Reaction R05641. No gene is listed for this step.
18. Ergosterol => Vitamin D2. Ergosterol + hn <=> Vitamin D2 (R03677). Non-enzymatic.

Photorespiration (module M00532, partly present)
1. D-Ribulose 1,5-bisphosphate <=> 2-Phosphoglycolate + 3-Phospho-D-glycerate. Reaction R03140. No gene is listed for this step.
2. 2-Phosphoglycolate <=> Glycolate. 2-Phosphoglycolate + H2O <=> Glycolate + Orthophosphate (R01334, EC 3.1.3.18). Catalysed by phosphoglycolate phosphatase: PGP (108791299).
3. Glycolate + Oxygen <=> Glyoxylate + Hydrogen peroxide (R00475, EC 1.1.3.15). Catalysed by (S)-2-hydroxy-acid oxidase: HAO1 (108795434), HAO2 (108802533).
4. Hydrogen peroxide <=> Oxygen. 2 Hydrogen peroxide <=> Oxygen + 2 H2O (R00009, EC 1.11.1.6). Catalysed by catalase: 108799465, 108799466, 108799470.
5. From the product of step 3: Glyoxylate + L-Glutamate <=> 2-Oxoglutarate + Glycine. Glycine + 2-Oxoglutarate <=> Glyoxylate + L-Glutamate (R00372, EC 2.6.1.44). Catalysed by alanine-glyoxylate transaminase / (R)-3-amino-2-methylpropionate-pyruvate transaminase: AGXT2 (108792653); alanine-glyoxylate transaminase / serine-glyoxylate transaminase / serine-pyruvate transaminase: AGXT (108796432).
- Alternative to step 5: Glyoxylate => Glycine. L-Alanine + Glyoxylate <=> Pyruvate + Glycine (R00369, EC 2.6.1.44). Catalysed by alanine-glyoxylate transaminase / (R)-3-amino-2-methylpropionate-pyruvate transaminase: AGXT2; alanine-glyoxylate transaminase / serine-glyoxylate transaminase / serine-pyruvate transaminase: AGXT.
6. Glycine <=> L-Serine. 5,10-Methylenetetrahydrofolate + Glycine + H2O <=> Tetrahydrofolate + L-Serine (R00945, EC 2.1.2.1). Catalysed by glycine hydroxymethyltransferase: SHMT1 (108797673), SHMT2 (108797778).
7. L-Serine + Glyoxylate <=> Hydroxypyruvate + Glycine (R00588, EC 2.6.1.45). Catalysed by alanine-glyoxylate transaminase / serine-glyoxylate transaminase / serine-pyruvate transaminase: AGXT.
8. Hydroxypyruvate <=> D-Glycerate. Reaction R01388 or R01392. No gene is listed for this step.
9. D-Glycerate <=> 3-Phospho-D-glycerate. Reaction R01514. No gene is listed for this step.
10. From the product of step 7: Glycine <=> Ammonia. Glycine + Tetrahydrofolate + NAD+ <=> 5,10-Methylenetetrahydrofolate + Ammonia + CO2 + NADH + H+ (R01221, EC 1.4.1.27). Catalysed by glycine cleavage system P protein (glycine dehydrogenase): GLDC (108793105); dihydrolipoyl dehydrogenase: 108803439; glycine cleavage system T protein (aminomethyltransferase): AMT (108803243); glycine cleavage system H protein: GCSH (108786157).

Ornithine-ammonia cycle (module M00978, partly present)
1. Ammonia <=> L-Glutamine. ATP + L-Glutamate + Ammonia <=> ADP + Orthophosphate + L-Glutamine (R00253, EC 6.3.1.2). Catalysed by glutamine synthetase: 108792571, 108794381.
2. L-Glutamine <=> Carbamoyl phosphate. 2 ATP + L-Glutamine + HCO3- + H2O <=> 2 ADP + Orthophosphate + L-Glutamate + Carbamoyl phosphate (R00575, EC 6.3.5.5). Catalysed by carbamoyl-phosphate synthase / aspartate carbamoyltransferase / dihydroorotase: CAD (108803083).
3. Carbamoyl phosphate <=> L-Citrulline. Carbamoyl phosphate + L-Ornithine <=> Orthophosphate + L-Citrulline (R01398, EC 2.1.3.3). Catalysed by ornithine carbamoyltransferase: OTC (108784647).
4. L-Citrulline <=> N-(L-Arginino)succinate. ATP + L-Citrulline + L-Aspartate <=> AMP + Diphosphate + N-(L-Arginino)succinate (R01954, EC 6.3.4.5). Catalysed by argininosuccinate synthase: ASS1 (108788699).
5. N-(L-Arginino)succinate <=> L-Arginine. N-(L-Arginino)succinate <=> Fumarate + L-Arginine (R01086, EC 4.3.2.1). Catalysed by argininosuccinate lyase: ASL (108787288).
6. L-Arginine <=> CO2 + Ammonia. Reaction R13308. No gene is listed for this step.

Glyoxylate cycle (module M00012, partly present)
1. Acetyl-CoA + Oxaloacetate <=> Citrate. Citrate + CoA <=> Acetyl-CoA + H2O + Oxaloacetate (R00351, EC 2.3.3.1). Catalysed by citrate synthase: CS (108801959).
2. Citrate <=> cis-Aconitate. Citrate <=> cis-Aconitate + H2O (R01325, EC 4.2.1.3). Catalysed by aconitate hydratase: ACO1 (108785412), ACO2 (108796474).
3. cis-Aconitate <=> Isocitrate. Isocitrate <=> cis-Aconitate + H2O (R01900, EC 4.2.1.3). Catalysed by aconitate hydratase: ACO1, ACO2.
4. Isocitrate <=> Glyoxylate. Reaction R00479. No gene is listed for this step.
5. Acetyl-CoA + Glyoxylate => (S)-Malate. Reaction R00472 or R00473 then R10612. No gene is listed for this step.
6. (S)-Malate <=> Oxaloacetate. (S)-Malate + NAD+ <=> Oxaloacetate + NADH + H+ (R00342, EC 1.1.1.37). Catalysed by malate dehydrogenase: MDH1 (108786327); malate dehydrogenase: MDH2 (108791073).

Further reactions
- Obtusifoliol <=> 4alpha-Methyl-5alpha-ergosta-8,14,24(28)-trien-3beta-ol. Obtusifoliol + 3 [Reduced NADPH---hemoprotein reductase] + 3 Oxygen <=> 4alpha-Methyl-5alpha-ergosta-8,14,24(28)-trien-3beta-ol + Formate + 3 [Oxidized NADPH---hemoprotein reductase] + 4 H2O (R05731, EC 1.14.14.154). Catalysed by sterol 14alpha-demethylase: 108787913.
- 4alpha-Methyl-5alpha-ergosta-8,14,24(28)-trien-3beta-ol <=> 4alpha-Methylfecosterol. 4alpha-Methyl-5alpha-ergosta-8,14,24(28)-trien-3beta-ol + NADPH + H+ <=> 4alpha-Methylfecosterol + NADP+ (R07483, EC 1.3.1.70). Catalysed by Delta14-sterol reductase: TM7SF2.
- 4alpha-Methylfecosterol <=> 24-Methylenelophenol (R07484, EC 5.3.3.5). Catalysed by cholestenol Delta-isomerase: EBP (108789213).
- Delta7-Avenasterol <=> 5-Dehydroavenasterol. Delta7-Avenasterol + 2 Ferrocytochrome b5 + Oxygen + 2 H+ <=> 5-Dehydroavenasterol + 2 Ferricytochrome b5 + 2 H2O (R07486, EC 1.14.19.20). Catalysed by Delta7-sterol 5-desaturase: SC5D.
- 5-Dehydroavenasterol <=> Isofucosterol (R07487, EC 1.3.1.21). Catalysed by 7-dehydrocholesterol reductase: DHCR7 (108785887).
- Isofucosterol <=> beta-Sitosterol. Isofucosterol + NADPH + H+ <=> beta-Sitosterol + NADP+ (R07488, EC 1.3.1.-). Catalysed by Delta24-sterol reductase: DHCR24 (108793059).
- 5-Dehydroepisterol <=> 24-Methylenecholesterol (R07492, EC 1.3.1.21). Catalysed by 7-dehydrocholesterol reductase: DHCR7.
- 24-Methylenecholesterol <=> Campesterol. 24-Methylenecholesterol + NADPH + H+ <=> Campesterol + NADP+ (R07493, EC 1.3.1.-). Catalysed by Delta24-sterol reductase: DHCR24.
- OPC8-CoA <=> trans-2-Enoyl-OPC8-CoA. OPC8-CoA + FAD <=> trans-2-Enoyl-OPC8-CoA + FADH2 (R07888, EC 1.3.3.6). Catalysed by acyl-CoA oxidase: ACOX3 (108785824), ACOX1 (108800482).
- 3-Oxo-OPC8-CoA <=> OPC6-CoA. OPC6-CoA + Acetyl-CoA <=> CoA + 3-Oxo-OPC8-CoA (R07891, EC 2.3.1.16). Catalysed by acetyl-CoA acyltransferase 1: ACAA1.
- OPC6-CoA <=> trans-2-Enoyl-OPC6-CoA. OPC6-CoA + FAD <=> trans-2-Enoyl-OPC6-CoA + FADH2 (R07892, EC 1.3.3.6). Catalysed by acyl-CoA oxidase: ACOX3, ACOX1.
- 3-Oxo-OPC6-CoA <=> OPC4-CoA. OPC4-CoA + Acetyl-CoA <=> CoA + 3-Oxo-OPC6-CoA (R07895, EC 2.3.1.16). Catalysed by acetyl-CoA acyltransferase 1: ACAA1.
- OPC4-CoA <=> trans-2-Enoyl-OPC4-CoA. OPC4-CoA + FAD <=> trans-2-Enoyl-OPC4-CoA + FADH2 (R07896, EC 1.3.3.6). Catalysed by acyl-CoA oxidase: ACOX3, ACOX1.
- 3-Oxo-OPC4-CoA <=> (+)-7-Isojasmonic acid CoA. (+)-7-Isojasmonic acid CoA + Acetyl-CoA <=> CoA + 3-Oxo-OPC4-CoA (R07899, EC 2.3.1.16). Catalysed by acetyl-CoA acyltransferase 1: ACAA1.
- 3-Methyl-2-oxobutanoic acid <=> L-Valine. L-Valine + 2-Oxoglutarate <=> 3-Methyl-2-oxobutanoic acid + L-Glutamate (R01214, EC 2.6.1.42). Catalysed by branched-chain amino acid aminotransferase: 108794945, BCAT1 (108797552).
- (S)-3-Methyl-2-oxopentanoic acid <=> L-Isoleucine. L-Isoleucine + 2-Oxoglutarate <=> (S)-3-Methyl-2-oxopentanoic acid + L-Glutamate (R02199, EC 2.6.1.42). Catalysed by branched-chain amino acid aminotransferase: 108794945, BCAT1.
- L-Glutamate <=> L-Glutamyl-tRNA(Glu). tRNA(Glu) + L-Glutamate + ATP <=> L-Glutamyl-tRNA(Glu) + Diphosphate + AMP (R05578, EC 6.1.1.17). Catalysed by glutamyl-tRNA synthetase: EARS2 (108783714); bifunctional glutamyl/prolyl-tRNA synthetase: EPRS1 (108800233).
- alpha-D-Sedoheptulopyranose 7-phosphate <=> 2-epi-5-epi-Valiolone. alpha-D-Sedoheptulopyranose 7-phosphate <=> 2-epi-5-epi-Valiolone + Orthophosphate (R10937, EC 4.2.3.152). Catalysed by 2-epi-5-epi-valiolone synthase: 108786177.
- Riboflavin <=> FMN. ATP + Riboflavin <=> ADP + FMN (R00549, EC 2.7.1.26). Catalysed by riboflavin kinase: RFK (108788495).
- FMN <=> FAD. ATP + FMN <=> Diphosphate + FAD (R00161, EC 2.7.7.2). Catalysed by FAD synthetase: FLAD1 (108795212).
- 4-Hydroxybenzoate + all-trans-Polyprenyl diphosphate <=> 4-Hydroxy-3-polyprenylbenzoate. all-trans-Polyprenyl diphosphate + 4-Hydroxybenzoate <=> 4-Hydroxy-3-polyprenylbenzoate + Diphosphate (R05000, EC 2.5.1.39). Catalysed by 4-hydroxybenzoate polyprenyltransferase: COQ2 (108787813).
- 2-Methoxy-6-all-trans-polyprenyl-1,4-benzoquinol <=> 5-Methoxy-2-methyl-3-(all-trans-polyprenyl)benzene-1,4-diol. S-Adenosyl-L-methionine + 2-Methoxy-6-all-trans-polyprenyl-1,4-benzoquinol <=> S-Adenosyl-L-homocysteine + 5-Methoxy-2-methyl-3-(all-trans-polyprenyl)benzene-1,4-diol (R09737, EC 2.1.1.201). Catalysed by 2-methoxy-6-polyprenyl-1,4-benzoquinol methylase: COQ5 (108787756).
- 5-Methoxy-2-methyl-3-(all-trans-polyprenyl)benzene-1,4-diol <=> 3-Demethylubiquinol. 5-Methoxy-2-methyl-3-(all-trans-polyprenyl)benzene-1,4-diol + Reduced acceptor + Oxygen <=> 3-Demethylubiquinol + Acceptor + H2O (R12067, EC 1.14.99.60). Catalysed by 3-demethoxyubiquinol 3-hydroxylase: COQ7 (108788652).
- D-Fructose 6-phosphate <=> D-Mannose 6-phosphate. D-Mannose 6-phosphate <=> D-Fructose 6-phosphate (R00772, EC 5.3.1.8). Catalysed by mannose-6-phosphate isomerase: MPI (108789007).
- D-Mannose 6-phosphate <=> D-Mannose 1-phosphate (R01818, EC 5.4.2.8). Catalysed by phosphomannomutase: PMM1 (108793017), PMM2 (108801491).
- D-Mannose 1-phosphate <=> GDP-mannose. GTP + D-Mannose 1-phosphate <=> Diphosphate + GDP-mannose (R00885, EC 2.7.7.13). Catalysed by mannose-1-phosphate guanylyltransferase: GMPPA (108785777), GMPPB (108801173).
- L-Galactose <=> L-Galactono-1,4-lactone. L-Galactose + NAD+ <=> L-Galactono-1,4-lactone + NADH + H+ (R07675, EC 1.1.1.122). Catalysed by D-threo-aldose 1-dehydrogenase: HSD17B14 (108794948).
- L-Methionine <=> S-Adenosyl-L-methionine. Orthophosphate + Diphosphate + S-Adenosyl-L-methionine <=> ATP + L-Methionine + H2O (R00177, EC 2.5.1.6). Catalysed by S-adenosylmethionine synthetase: MAT2B (108783973), MAT2A (108786502), MAT1A (108786606).
- L-Tryptophan <=> Tryptamine. L-Tryptophan <=> Tryptamine + CO2 (R00685, EC 4.1.1.105, 4.1.1.28). Catalysed by aromatic-L-amino-acid/L-tryptophan decarboxylase: DDC (108788303).
- Amylose <=> Starch (R02110, EC 2.4.1.18). Catalysed by 1,4-alpha-glucan branching enzyme: GBE1 (108804422).
- L-Aspartate <=> beta-Alanine. L-Aspartate <=> beta-Alanine + CO2 (R00489, EC 4.1.1.11, 4.1.1.15). Catalysed by glutamate decarboxylase: GAD2 (108796101), GAD1 (108797884); sulfinoalanine decarboxylase / aspartate 1-decarboxylase: CSAD (108786828), GADL1 (108792236).
- dTDP-glucose <=> dTDP-4-oxo-6-deoxy-D-glucose. dTDP-glucose <=> dTDP-4-oxo-6-deoxy-D-glucose + H2O (R06513, EC 4.2.1.46). Catalysed by dTDP-glucose 4,6-dehydratase: TGDS (108786126).
- Phenylpyruvate <=> L-Phenylalanine. L-Phenylalanine + 2-Oxoglutarate <=> Phenylpyruvate + L-Glutamate (R00694, EC 2.6.1.1, 2.6.1.5). Catalysed by tyrosine aminotransferase: TAT (108786562); aspartate aminotransferase, cytoplasmic: GOT1 (108788250), 108802063.
- 24-Methylenecholesterol <=> 24-epi-Campesterol. 24-Methylenecholesterol + NADPH + H+ <=> 24-epi-Campesterol + NADP+ (R11096, EC 1.3.1.-). Catalysed by Delta24-sterol reductase: DHCR24.
- trans,trans-Farnesyl diphosphate <=> ditrans,polycis-Polyprenyl diphosphate. trans,trans-Farnesyl diphosphate + n Isopentenyl diphosphate <=> ditrans,polycis-Polyprenyl diphosphate + n Diphosphate (R05556, EC 2.5.1.87). Catalysed by ditrans,polycis-polyprenyl diphosphate synthase: DHDDS (108800534); dehydrodolichyl diphosphate syntase complex subunit NUS1: NUS1 (108792824).
- trans,trans-Farnesyl diphosphate <=> all-trans-Decaprenyl diphosphate. trans,trans-Farnesyl diphosphate + 7 Isopentenyl diphosphate <=> all-trans-Decaprenyl diphosphate + 7 Diphosphate (R09249, EC 2.5.1.91). Catalysed by decaprenyl-diphosphate synthase subunit 1: PDSS1 (108796108); decaprenyl-diphosphate synthase subunit 2: PDSS2 (108784654).
- trans,trans-Farnesyl diphosphate <=> S-Farnesyl protein. trans,trans-Farnesyl diphosphate + Protein-cysteine <=> S-Farnesyl protein + Diphosphate (R09844, EC 2.5.1.58). Catalysed by protein farnesyltransferase subunit beta: 108796770; protein farnesyltransferase/geranylgeranyltransferase type-1 subunit alpha: FNTA (108804918).
- S-Farnesyl protein <=> Protein C-terminal S-farnesyl-L-cysteine. S-Farnesyl protein + H2O <=> Protein C-terminal S-farnesyl-L-cysteine + Peptide (R09845, EC 3.4.24.84). Catalysed by STE24 endopeptidase: ZMPSTE24 (108788282); intramembrane prenyl-peptidase: RCE1 (108800616).
- Protein C-terminal S-farnesyl-L-cysteine <=> Protein C-terminal S-farnesyl-L-cysteine methyl ester. S-Adenosyl-L-methionine + Protein C-terminal S-farnesyl-L-cysteine <=> S-Adenosyl-L-homocysteine + Protein C-terminal S-farnesyl-L-cysteine methyl ester (R04496, EC 2.1.1.100). Catalysed by protein-S-isoprenylcysteine O-methyltransferase: ICMT (108783712).
- Farnesylcysteine <=> 2-trans,6-trans-Farnesal. Farnesylcysteine + Oxygen + H2O <=> 2-trans,6-trans-Farnesal + L-Cysteine + Hydrogen peroxide (R09562, EC 1.8.3.5, 1.8.3.6). Catalysed by prenylcysteine oxidase / farnesylcysteine lyase: PCYOX1 (108785358).
- Lanosterol <=> 4,4-Dimethyl-5alpha-cholesta-8,14,24-trien-3beta-ol. Lanosterol + 6 Reduced ferredoxin + 6 H+ + 3 Oxygen <=> 4,4-Dimethyl-5alpha-cholesta-8,14,24-trien-3beta-ol + Formate + 6 Oxidized ferredoxin + 4 H2O (R12323, EC 1.14.15.36). Catalysed by sterol 14alpha-demethylase: 108787913.
- Zymosterol <=> 5alpha-Cholest-8-en-3beta-ol. Zymosterol + NADPH + H+ <=> 5alpha-Cholest-8-en-3beta-ol + NADP+ (R07498, EC 1.3.1.72). Catalysed by Delta24-sterol reductase: DHCR24.
- Acyl-carrier protein + Malonyl-CoA <=> Malonyl-[acyl-carrier protein]. Malonyl-CoA + Acyl-carrier protein <=> CoA + Malonyl-[acyl-carrier protein] (R01626, EC 2.3.1.39). Catalysed by [acyl-carrier-protein] S-malonyltransferase: MCAT (108784586).
- Acetyl-CoA + Oxaloacetate <=> Citrate. ATP + Citrate + CoA <=> ADP + Orthophosphate + Acetyl-CoA + Oxaloacetate (R00352, EC 2.3.3.8). Catalysed by ATP citrate (pro-S)-lyase: ACLY (108788936).
- Acetyl-CoA <=> Malonyl-CoA. ATP + Acetyl-CoA + HCO3- <=> ADP + Orthophosphate + Malonyl-CoA (R00742, EC 6.4.1.2). Catalysed by acetyl-CoA carboxylase / biotin carboxylase 2: ACACB (108790508); acetyl-CoA carboxylase / biotin carboxylase 1: ACACA (108787282).
- Acetaldehyde <=> Acetate. Acetaldehyde + NAD+ + H2O <=> Acetate + NADH + H+ (R00710, EC 1.2.1.3). Catalysed by aldehyde dehydrogenase (NAD+): ALDH2 (108788543), ALDH3A2 (108791076), ALDH1B1 (108799809), ALDH16A1 (108801638); aldehyde dehydrogenase family 9 member A1: ALDH9A1 (108798628); aldehyde dehydrogenase family 7 member A1: ALDH7A1 (108799792).
- Acetate <=> Acetyl-CoA. ATP + Acetate + CoA <=> AMP + Diphosphate + Acetyl-CoA (R00235, EC 6.2.1.1). Catalysed by acetyl-CoA synthetase: 108784949, ACSS2 (108797489), ACSS1 (108801323).
- Propanoyl-CoA + Acetyl-CoA <=> 2-Methylacetoacetyl-CoA. Propanoyl-CoA + Acetyl-CoA <=> CoA + 2-Methylacetoacetyl-CoA (R00927, EC 2.3.1.16). Catalysed by acetyl-CoA acyltransferase 2: ACAA2; acetyl-CoA acyltransferase: HADHB; acetyl-CoA acyltransferase 1: ACAA1.
- cis-beta-D-Glucosyl-2-hydroxycinnamate <=> cis-2-Hydroxycinnamate. cis-beta-D-Glucosyl-2-hydroxycinnamate + H2O <=> cis-2-Hydroxycinnamate + D-Glucose (R04998, EC 3.2.1.21). Catalysed by beta-glucosidase: 108804711; beta-glucosidase: 108792128.
- Very-long-chain acyl-CoA + Malonyl-CoA <=> Very-long-chain 3-oxoacyl-CoA. Very-long-chain acyl-CoA + Malonyl-CoA <=> Very-long-chain 3-oxoacyl-CoA + CO2 + CoA (R10825, EC 2.3.1.199). Catalysed by elongation of very long chain fatty acids protein 6: 108785501, ELOVL6 (108798148); elongation of very long chain fatty acids protein 2: ELOVL2 (108788457); elongation of very long chain fatty acids protein 5: ELOVL5 (108788957); elongation of very long chain fatty acids protein 1: ELOVL1 (108791172); elongation of very long chain fatty acids protein 4: ELOVL4 (108798588), 108799010; elongation of very long chain fatty acids protein 7: ELOVL7 (108788207).
- Malonyl-CoA <=> Dodecanoyl-[acyl-carrier protein]. Malonyl-CoA + Acetyl-CoA <=> Dodecanoyl-[acyl-carrier protein] (R11671). Catalysed by [acyl-carrier-protein] S-malonyltransferase: MCAT.
- 4-Hydroxybenzoate + all-trans-Nonaprenyl diphosphate <=> 3-Nonaprenyl-4-hydroxybenzoate. all-trans-Nonaprenyl diphosphate + 4-Hydroxybenzoate <=> Diphosphate + 3-Nonaprenyl-4-hydroxybenzoate (R07273, EC 2.5.1.39). Catalysed by 4-hydroxybenzoate polyprenyltransferase: COQ2.
- (9Z,12Z,15Z)-Octadecatrienoic acid <=> Stearidonic acid. (9Z,12Z,15Z)-Octadecatrienoic acid + Reduced acceptor + Oxygen <=> Stearidonic acid + Acceptor + 2 H2O (R07861, EC 1.14.19.-). Catalysed by acyl-CoA 6-desaturase (Delta-6 desaturase): FADS2 (108794176).
- L-Aspartate <=> Oxaloacetate. L-Aspartate + 2-Oxoglutarate <=> Oxaloacetate + L-Glutamate (R00355, EC 2.6.1.1). Catalysed by aspartate aminotransferase, cytoplasmic: GOT1, 108802063.
- Pyruvate <=> Phosphoenolpyruvate. ATP + Pyruvate <=> ADP + Phosphoenolpyruvate (R00200, EC 2.7.1.40). Catalysed by pyruvate kinase: PKM (108784055); pyruvate kinase isozymes R/L: PKLR (108794239).
